# Cardiolipin Biosynthesis CL(20:2(11Z,14Z)/16:0/18:1(9Z)/18:1(9Z)) (SMP0661203)

Organism: Rattus norvegicus
Category: Metabolite Pathway / Metabolic
Propagated by homology from SMP0220670

## Description
Cardiolipin (CL) is an important component of the inner mitochondrial membrane where it constitutes about 20% of the total lipid composition. It is essential for the optimal function of numerous enzymes that are involved in mitochondrial energy metabolism (Wikipedia). Cardiolipin biosynthesis occurs mainly in the mitochondria, but there also exists an alternative synthesis route for CDP-diacylglycerol that takes place in the endoplasmic reticulum. This second route may supplement this pathway. All membrane-localized enzymes are coloured dark green in the image. First, dihydroxyacetone phosphate (or glycerone phosphate) from glycolysis is used by the cytosolic enzyme glycerol-3-phosphate dehydrogenase [NAD(+)] to synthesize sn-glycerol 3-phosphate. Second, the mitochondrial outer membrane enzyme glycerol-3-phosphate acyltransferase esterifies an acyl-group to the sn-1 position of sn-glycerol 3-phosphate to form 1-acyl-sn-glycerol 3-phosphate (lysophosphatidic acid or LPA). Third, the enzyme 1-acyl-sn-glycerol-3-phosphate acyltransferase converts LPA into phosphatidic acid (PA or 1,2-diacyl-sn-glycerol 3-phosphate) by esterifying an acyl-group to the sn-2 position of the glycerol backbone. PA is then transferred to the inner mitochondrial membrane to continue cardiolipin synthesis. Fourth, magnesium-dependent phosphatidate cytidylyltransferase catalyzes the conversion of PA into CDP-diacylglycerol. Fifth, CDP-diacylglycerol--glycerol-3-phosphate 3-phosphatidyltransferase synthesizes phosphatidylglycerophosphate (PGP). Sixth, phosphatidylglycerophosphatase and protein-tyrosine phosphatase dephosphorylates PGP to form phosphatidylglycerol (PG). Last, cardiolipin synthase catalyzes the synthesis of cardiolipin by transferring a phosphatidyl group from a second CDP-diacylglycerol to PG. It requires a divalent metal cation cofactor.

## References
PMID 15057822, PMID 22673903, PMID 15489334, PMID 15632090